Phosphate and sulfur in an organism or community that the file does not name
Subsystem of SRR9275445.asm1 (Gibbons-Lab/2021_microbiome_course_data), a genome-scale metabolic model of an organism or community that the file does not name. It holds 3 reactions.
The model file names no subsystems; reactions are grouped by the subsystem or pathway that their identifiers have in BiGG, VMH, KEGG or MetaCyc, so a group may be only a fragment of its pathway.

- Flavin mononucleotide reduced C17H21N4O9P + Hexanesulfonate + O2 -> FMN C17H19N4O9P + H2O + H+ + Hexanal + Sulfite in the cytosol. FMN dependent monooxygenase  hexanesulfonate, no gene assigned. MetaNetX MNXR99490.
- 3 H2O + Hydrogen sulfide + 3 NADP+ <-> 5 H+ + 3 NADPH + Sulfite in the cytosol. Sulfite reductase  NADPH2 (EC 1.8.1.2), no gene assigned. Rhea 13801, 13802; KEGG R00858; MetaNetX MNXR104650.
- Flavin mononucleotide reduced C17H21N4O9P + O2 + Taurine -> Aminoacetaldehyde C2H5NO + FMN C17H19N4O9P + H2O + H+ + Sulfite in the cytosol. FMN dependent monooxygenase  taurine, no gene assigned. MetaNetX MNXR99492.